Glycolysis / Gluconeogenesis - Neisseria gonorrhoeae FA 1090
KEGG pathway ngo00010
Organism: Neisseria gonorrhoeae FA 1090 (Prokaryotes > Bacteria > Betaproteobacteria > Neisseria)
Derived from the reference map by orthology, which does not show that the pathway is active here.
Class: Metabolism > Carbohydrate metabolism

[Glycolysis, core module involving three-carbon compounds (module M00002, complete in this genome)]
(1) Glycerone phosphate <=> D-Glyceraldehyde 3-phosphate. D-Glyceraldehyde 3-phosphate <=> Glycerone phosphate (R01015, EC 5.3.1.1). Catalysed by triosephosphate isomerase (TIM): NGO_0017.
(2) D-Glyceraldehyde 3-phosphate <=> 3-Phospho-D-glyceroyl phosphate. D-Glyceraldehyde 3-phosphate + Orthophosphate + NAD+ <=> 3-Phospho-D-glyceroyl phosphate + NADH + H+ (R01061, EC 1.2.1.12). Catalysed by glyceraldehyde 3-phosphate dehydrogenase (phosphorylating): gapA (NGO_1776), NGO_1931.
(3) 3-Phospho-D-glyceroyl phosphate <=> 3-Phospho-D-glycerate. ATP + 3-Phospho-D-glycerate <=> ADP + 3-Phospho-D-glyceroyl phosphate (R01512, EC 2.7.2.3). Catalysed by phosphoglycerate kinase: NGO_1919.
(4) 3-Phospho-D-glycerate <=> 2-Phospho-D-glycerate. 2-Phospho-D-glycerate <=> 3-Phospho-D-glycerate (R01518, EC 5.4.2.11). Catalysed by 2,3-bisphosphoglycerate-dependent phosphoglycerate mutase: gpmA (NGO_1258).
(5) 2-Phospho-D-glycerate <=> Phosphoenolpyruvate. 2-Phospho-D-glycerate <=> Phosphoenolpyruvate + H2O (R00658, EC 4.2.1.11). Catalysed by enolase 1/2/3: eno (NGO_0617).
(6) Phosphoenolpyruvate => Pyruvate. ATP + Pyruvate <=> ADP + Phosphoenolpyruvate (R00200, EC 2.7.1.40). Catalysed by pyruvate kinase: NGO_1881.

[Pyruvate oxidation, pyruvate => acetyl-CoA (module M00307, complete in this genome)]
(1) Pyruvate + Thiamin diphosphate => 2-(alpha-Hydroxyethyl)thiamine diphosphate. Pyruvate + Thiamin diphosphate <=> 2-(alpha-Hydroxyethyl)thiamine diphosphate + CO2 (R00014, EC 1.2.4.1). Catalysed by pyruvate dehydrogenase E1 component: aceE (NGO_0565).
(2) 2-(alpha-Hydroxyethyl)thiamine diphosphate + Enzyme N6-(lipoyl)lysine <=> [Dihydrolipoyllysine-residue acetyltransferase] S-acetyldihydrolipoyllysine + Thiamin diphosphate (R03270, EC 1.2.4.1). Catalysed by pyruvate dehydrogenase E1 component: aceE.
(3) [Dihydrolipoyllysine-residue acetyltransferase] S-acetyldihydrolipoyllysine <=> Acetyl-CoA + Enzyme N6-(dihydrolipoyl)lysine. Acetyl-CoA + Enzyme N6-(dihydrolipoyl)lysine <=> CoA + [Dihydrolipoyllysine-residue acetyltransferase] S-acetyldihydrolipoyllysine (R02569, EC 2.3.1.12). Catalysed by pyruvate dehydrogenase E2 component (dihydrolipoyllysine-residue acetyltransferase): NGO_0564.
  Alternative to steps 1-3: Pyruvate => Acetyl-CoA. Pyruvate + CoA + NAD+ <=> Acetyl-CoA + CO2 + NADH + H+ (R00209, EC 1.2.1.104). Catalysed by pyruvate dehydrogenase E1 component: aceE; dihydrolipoyl dehydrogenase: NGO_0562, NGO_0915, NGO_0925; pyruvate dehydrogenase E2 component (dihydrolipoyllysine-residue acetyltransferase): NGO_0564.
(4) Enzyme N6-(dihydrolipoyl)lysine <=> Enzyme N6-(lipoyl)lysine. Enzyme N6-(dihydrolipoyl)lysine + NAD+ <=> Enzyme N6-(lipoyl)lysine + NADH + H+ (R07618, EC 1.8.1.4). Catalysed by dihydrolipoyl dehydrogenase: NGO_0562, NGO_0915, NGO_0925.

[Glycolysis (Embden-Meyerhof pathway), glucose => pyruvate (module M00001, partly present)]
(1) alpha-D-Glucose => alpha-D-Glucose 6-phosphate. ATP + alpha-D-Glucose <=> ADP + alpha-D-Glucose 6-phosphate (R01786, EC 2.7.1.2). Catalysed by glucokinase: NGO_0717.
(2) alpha-D-Glucose 6-phosphate <=> D-Fructose 6-phosphate (R13199, EC 5.3.1.9). Catalysed by glucose-6-phosphate isomerase: NGO_1668, NGO_0719.
(3) D-Fructose 6-phosphate => D-Fructose 1,6-bisphosphate. Reaction R00756 or R05805. No gene is listed for this step.
(4) D-Fructose 1,6-bisphosphate <=> Glycerone phosphate + D-Glyceraldehyde 3-phosphate (R01068, EC 4.1.2.13). Catalysed by fructose-bisphosphate aldolase, class II: NGO_0034.
(5) Glycerone phosphate <=> D-Glyceraldehyde 3-phosphate. Reaction R01015 (NGO_0017), as in step 1 of module M00002.
(6) D-Glyceraldehyde 3-phosphate <=> 3-Phospho-D-glyceroyl phosphate. Reaction R01061 (gapA, NGO_1931), as in step 2 of module M00002.
(7) 3-Phospho-D-glyceroyl phosphate <=> 3-Phospho-D-glycerate. Reaction R01512 (NGO_1919), as in step 3 of module M00002.
(8) 3-Phospho-D-glycerate <=> 2-Phospho-D-glycerate. Reaction R01518 (gpmA), as in step 4 of module M00002.
(9) 2-Phospho-D-glycerate <=> Phosphoenolpyruvate. Reaction R00658 (eno), as in step 5 of module M00002.
(10) Phosphoenolpyruvate => Pyruvate. Reaction R00200 (NGO_1881), as in step 6 of module M00002.

[Further reactions]
  D-Fructose 1,6-bisphosphate => D-Fructose 6-phosphate. D-Fructose 1,6-bisphosphate + H2O <=> D-Fructose 6-phosphate + Orthophosphate (R00762, EC 3.1.3.11). Catalysed by fructose-1,6-bisphosphatase I: NGO_0862.
  beta-D-Glucose => beta-D-Glucose 6-phosphate. ATP + beta-D-Glucose <=> ADP + beta-D-Glucose 6-phosphate (R01600, EC 2.7.1.2). Catalysed by glucokinase: NGO_0717.
  alpha-D-Glucose 6-phosphate <=> beta-D-Glucose 6-phosphate (R02739, EC 5.3.1.9). Catalysed by glucose-6-phosphate isomerase: NGO_1668, NGO_0719.
  alpha-D-Glucose 6-phosphate <=> beta-D-Fructose 6-phosphate (R02740, EC 5.3.1.9). Catalysed by glucose-6-phosphate isomerase: NGO_1668, NGO_0719.
  Pyruvate <=> Phosphoenolpyruvate. ATP + Pyruvate + H2O <=> AMP + Phosphoenolpyruvate + Orthophosphate (R00199, EC 2.7.9.2). Catalysed by pyruvate, water dikinase: NGO_0200.
  Ethanol <=> Acetaldehyde. Ethanol + NAD+ <=> Acetaldehyde + NADH + H+ (R00754, EC 1.1.1.1). Catalysed by alcohol dehydrogenase, propanol-preferring: adhP (NGO_1442).
  D-Glucose 1-phosphate <=> alpha-D-Glucose 6-phosphate (R00959, EC 5.4.2.2). Catalysed by phosphomannomutase / phosphoglucomutase: NGO_0375.

[Modules complete in this genome]
  Glycolysis, core module involving three-carbon compounds (M00002)
  Pyruvate oxidation, pyruvate => acetyl-CoA (M00307)
